Organism: Escherichia coli
Category: Metabolic

## Summary
Phospholipids are membrane components in E. coli. The major phospholipids of E. coli are phosphatidylethanolamine, phosphatidylglycerol and cardiolipin. All phospholipids contain sn-glycerol-3-phosphate esterified with fatty acids at the sn-1 and sn-2 positions. The reaction starts from a glycerone phosphate (dihydroxyacetone phosphate) produced in glycolysis. The glycerone phosphate is transformed to a sn-glycerol 3-phosphate (glycerol 3 phosphate) by NADPH driven glycerol-3-phosphate dehydrogenase. Sn-glycerol 3-phosphate is transformed to a 1-acyl-sn-glycerol 3-phosphate(1-oleyl-2-lyso-phosphatidate , 1-palmitoylglycerol 3-phosphate , 1-stearoyl-sn-glycerol 3-phosphate). This can be achieve by a sn-glycerol-3-phosphate 1-0-acyltransferase that interacts either with a long-chain acyl-CoA or with an acyl-[acp]. The 1-acyl-sn-glycerol 3-phosphate is transformed into a 1,2-diacyl-sn-glycerol 3-phosphate through a 1-acylglycerol-3-phosphate O-acyltransferase. This compound is then converted into a CPD-diacylglycerol through a CTP (phosphatidate cytididyltransferase. CPD-diacylglycerol can be transformed either to a L-1-phosphatidylserine or a L-1-phosphatidylglycerol-phosphate through a phosphatidylserine synthase or a phosphatidylglycerophosphate synthase respectively. The L-1-phosphatidylserine transforms into L-1-phosphatidylethanolamine through a phosphatidylserine decarboxylase, o the other hand L-1-phosphatidylglycerol-phosphate gets transformed into a L-1-phosphatidyl-glycerol through a phosphatidylglycerophosphatase. These 2 products combines produce a cardiolipin and a ethanolamine. The L-1 phosphatidyl-glycerol can also interact with cardiolipin synthase resulting in a glycerol and a cardiolipin.

## References
PMID 26443744

Pathway: Phospholipid Biosynthesis CL(10:0/18:1(11Z)/18:1(9Z)/22:0) (PW757271)